# Mismatch repair - Limnohabitans sp. TEGF004
KEGG pathway limt03430
Organism: Limnohabitans sp. TEGF004 (Prokaryotes > Bacteria > Betaproteobacteria > Limnohabitans)
Genes are placed on KEGG's reference pathway by orthology. The organism may not use every step.
Only part of this genome's gene assignments is listed here.
Class: Genetic Information Processing > Replication and repair

## Genes
ligA (LTEGF4_12340): DNA ligase (NAD+) [K01972; EC 6.5.1.2]
dnaE (LTEGF4_08250): DNA polymerase III subunit alpha [K02337; EC 2.7.7.7]
dnaN (LTEGF4_00020): DNA polymerase III subunit beta [K02338; EC 2.7.7.7]
holB (LTEGF4_11980): DNA polymerase III subunit delta' [K02341; EC 2.7.7.7]
LTEGF4_23010: 3'-5' exonuclease [K02342; EC 2.7.7.7]
LTEGF4_13710: hypothetical protein [K02343; EC 2.7.7.7]
ssb (LTEGF4_24200): single-strand DNA-binding protein [K03111]
mutS (LTEGF4_06980): DNA mismatch repair protein MutS [K03555]
mutL (LTEGF4_07390): DNA mismatch repair protein MutL [K03572]
xseA (LTEGF4_12980): exodeoxyribonuclease VII large subunit [K03601; EC 3.1.11.6]
xseB (LTEGF4_17690): exodeoxyribonuclease VII small subunit [K03602; EC 3.1.11.6]
recJ (LTEGF4_20980): single-stranded-DNA-specific exonuclease [K07462; EC 3.1.-.-]
